One subsystem of EMBL GEMs Intestinibacter bartlettii DSM 16795, a genome-scale metabolic model of Intestinibacter bartlettii DSM 16795: 8 reactions and 9 genes.
The model file names no subsystems; reactions are grouped by the subsystem or pathway that their identifiers have in BiGG, VMH, KEGG or MetaCyc, so a group may be only a fragment of its pathway.

reaction | equation | compartment | EC | gene rule | PMID
3-ketoacyl-CoA thiolase | Acetoacetyl-CoA + Coenzyme A -> 2 Acetyl-CoA | cytosol | 2.3.1.9 | - | -
Acetyl-CoA carboxylase | Acetyl-CoA + ATP + Bicarbonate -> ADP + H+ + Malonyl-CoA + Phosphate | cytosol | 6.4.1.2 | NQ514_RS04795 and accD and NQ514_RS04785 and accB | -
Malonyl-CoA-ACP transacylase | Acyl carrier protein + Malonyl-CoA <-> Coenzyme A + Malonyl-[acyl-carrier protein] | cytosol | 2.3.1.86 | acpP and fabD | -
Beta-ketoacyl-ACP synthase | Acetyl-ACP + H+ + Malonyl-[acyl-carrier protein] -> Acyl carrier protein + Acetoacetyl-ACP + CO2 | cytosol | 2.3.1.86 | fabF | -
Acetyl-CoA ACP transacylase | Acyl carrier protein + Acetyl-CoA <-> Acetyl-ACP + Coenzyme A | cytosol | 2.3.1.86 | NQ514_RS04745 and acpP | -
Beta-ketoacyl-ACP synthase (2) | Acetyl-CoA + H+ + Malonyl-[acyl-carrier protein] -> Acetoacetyl-ACP + CO2 + Coenzyme A | cytosol | 2.3.1.180 | NQ514_RS04745 | -
CDP-Diacylglycerol pyrophostatase (Ecoli) | H2O + 0.02 CDPdiacylglycerol (E coli) -> CMP + 2 H+ + 0.02 Phosphatidate (E.coli) | cytosol | - | - | -
CDP-Diacylglycerol synthetase (Ecoli) | CTP + H+ + 0.02 Phosphatidate (E.coli) <-> Diphosphate + 0.02 CDPdiacylglycerol (E coli) | cytosol | - | NQ514_RS09600 | -

Genes: NQ514_RS04795, accD, NQ514_RS04785, accB, NQ514_RS04745, acpP, NQ514_RS09600, fabF, fabD

Subsystem: Membrane Lipid Metabolism